AGORA 1.03 Lautropia mirabilis ATCC 51599: Unassigned
Organism: Lautropia mirabilis ATCC 51599
3 reactions and 4 genes.

- ATP + D-glycerate => 3-Phospho-D-glycerate + ADP + H+ in the cytosol. ATP:(R)-Glycerate 3-Phosphotransferase Ec:2.7.1.31, encoded by g.3587.peg.1880 or g.3587.peg.2329 or g.3587.peg.399.
- Isocitrate + NADP+ <=> oxalatosuccinate(3-) + H+ + NADPH in the cytosol. Isocitrate:NADP+ Oxidoreductase (Decarboxylating) Ec:1.1.1.42, encoded by g.3587.peg.1894.
- oxalatosuccinate(3-) + H+ => 2-Oxoglutarate + CO2 in the cytosol. Oxalosuccinate:NADP+ Oxidoreductase (Decarboxylating) Ec:1.1.1.42, encoded by g.3587.peg.1894.

Genes: g.3587.peg.1894, g.3587.peg.1880, g.3587.peg.2329, g.3587.peg.399